Urea cycle in Pseudomonas fluorescens Q2 87
Subsystem of AGORA2 Pseudomonas fluorescens Q2 87, a genome-scale metabolic model of Pseudomonas fluorescens Q2 87, version 2.01. It holds 7 reactions and 11 genes.
Reactions are grouped by the subsystem they have in other AGORA2 strains.

1. N-acetylglutamate synthase (ACGS), EC 2.3.1.1
   Acetyl-CoA + L-glutamate => N-acetyl-L-glutamate(2-) + Coenzyme A + proton  (cytoplasm)
   Genes: 1038922.3.4428_19_1.peg or 1038922.3.4428_19_1.peg or 1038922.3.5221_1.peg

2. Acetylornithine deacetylase, reversible (ACODAr), EC 3.5.1.14, 3.5.1.16
   N(2)-acetyl-L-ornithine + Water <=> Acetate + Ornithine  (cytoplasm)
   Genes: 1038922.3.3563_14.peg or 1038922.3.4276_10.peg or 1038922.3.4625_14.peg or 1038922.3.4640_8.peg or 1038922.3.4693_14.peg or 1038922.3.5674_14.peg

3. ornithine carbamoyltransferase (OCBT), EC 2.1.3.3
   Carbamoyl phosphate + Ornithine <=> L-citrulline + proton + hydrogenphosphate  (cytoplasm)
   Genes: 1038922.3.1274_21.peg or 1038922.3.4364_21.peg

4. Ornithine Decarboxylase (ORNDC), EC 4.1.1.17
   proton + Ornithine => Carbon dioxide + Putrescine  (cytoplasm)

5. Spermidine Synthase (SPMS), EC 2.5.1.16
   S-Adenosylmethioninamine + Putrescine => 5-Methylthioadenosine + proton + Spermidine  (cytoplasm)

6. N-acetyl-g-glutamyl-phosphate reductase (AGPR), EC 1.2.1.38
   2-acetamido-5-oxopentanoate + Nicotinamide adenine dinucleotide phosphate + hydrogenphosphate <=> N-acetyl-L-gamma-glutamyl phosphate(3-) + proton + Nicotinamide adenine dinucleotide phosphate - reduced  (cytoplasm)
   Genes: 1038922.3.5341_5.peg

7. L-Glutamate 5-Semialdehyde Dehydratase (Spontaneous) (G5SADs)
   L-Glutamate 5-semialdehyde => 1-Pyrroline-5-carboxylate + Water + proton  (cytoplasm)

Genes: 1038922.3.4428_19_1.peg, 1038922.3.5221_1.peg, 1038922.3.3563_14.peg, 1038922.3.4276_10.peg, 1038922.3.4625_14.peg, 1038922.3.4640_8.peg, 1038922.3.4693_14.peg, 1038922.3.5674_14.peg, 1038922.3.5341_5.peg, 1038922.3.1274_21.peg, 1038922.3.4364_21.peg